A KEGG organism pathway
Organism: Acinetobacter baumannii BJAB0868 (Prokaryotes > Bacteria > other Gammaproteobacteria > Acinetobacter)
Derived from the reference map by orthology, which does not show that the pathway is active here.
Only part of this genome's gene assignments is listed here.

Genes:
BJAB0868_00044: Molecular chaperone [K04043]
BJAB0868_02879: Chaperonin GroEL (HSP60 family) [K04077; EC 5.6.1.7]
BJAB0868_00359: Molecular chaperone, HSP90 family [K04079]
BJAB0868_tRNA15: tRNA-Met [K14230]
BJAB0868_tRNA16: tRNA-Met [K14230]
BJAB0868_tRNA29: tRNA-Met [K14230]
BJAB0868_tRNA30: tRNA-Met [K14230]
BJAB0868_tRNA34: tRNA-Met [K14230]
BJAB0868_tRNA36: tRNA-Met [K14230]

The pathway described above: Integrated stress response (ISR) signaling pathway - Acinetobacter baumannii BJAB0868
KEGG pathway abaj04156
Class: Cellular Processes > Cell growth and death
